One subsystem of AGORA2 Ureaplasma urealyticum serovar 13 str ATCC 33698, a genome-scale metabolic model of Ureaplasma urealyticum serovar 13 str ATCC 33698, version 2.01: 6 reactions.

reaction | equation | compartment | EC | gene rule | PMID
acyl-carrier protein synthase | apoprotein + CoA -> acyl carrier protein + H+ + adenosine 3,5-bismonophosphate(4-) | cytosol | 2.7.8.7 | - | -
Pantothenate Kinase | ATP + (R)-Pantothenate -> D-4-Phosphopantothenate + ADP + H+ | cytosol | 2.7.1.33 | - | -
Phosphopantothenate-Cysteine Ligase | D-4-Phosphopantothenate + ATP + L-cysteine -> N-((R)-4-Phosphopantothenoyl)-L-cysteine + AMP + H+ + Diphosphate | cytosol | 6.3.2.-, 6.3.2.5 | - | -
Phosphopantothenoylcysteine Decarboxylase | N-((R)-4-Phosphopantothenoyl)-L-cysteine + H+ -> CO2 + Pantetheine 4-phosphate | cytosol | 4.1.1.36 | - | -
Phosphopantetheine Adenylyltransferase (Ec 2.7.7.3) | ATP + H+ + Pantetheine 4-phosphate -> Dephospho-CoA + Diphosphate | cytosol | - | - | -
Dephospho Coenzyme A Kinase | ATP + Dephospho-CoA -> ADP + CoA + H+ | cytosol | 2.7.1.24 | - | -

Subsystem: CoA synthesis